Pathway: Biosynthesis of secondary metabolites - Anaerocellum diazotrophicum (part 2 of 2)
KEGG pathway cdia01110
Organism: Anaerocellum diazotrophicum (Prokaryotes > Bacteria > other Bacillota > Caldicellulosiruptor)
Genes are placed on KEGG's reference pathway by orthology. The organism may not use every step.
Only part of this genome's gene assignments is listed here.

Further reactions
  Indoleglycerol phosphate <=> Indole. Indoleglycerol phosphate <=> Indole + D-Glyceraldehyde 3-phosphate (R02340, EC 4.2.1.20). Catalysed by tryptophan synthase alpha chain: trpA; tryptophan synthase beta chain: trpB.
  L-Methionine <=> S-Adenosyl-L-methionine. Orthophosphate + Diphosphate + S-Adenosyl-L-methionine <=> ATP + L-Methionine + H2O (R00177, EC 2.5.1.6). Catalysed by S-adenosylmethionine synthetase: metK (CaldiYA01_17700).
  Acetyl-CoA + Oxaloacetate <=> Citrate. Citrate + CoA <=> Acetyl-CoA + H2O + Oxaloacetate (R00351, EC 2.3.3.3). Catalysed by citrate (Re)-synthase: CaldiYA01_03730, CaldiYA01_19300, CaldiYA01_19440.
  Citrate <=> cis-Aconitate. Citrate <=> cis-Aconitate + H2O (R01325, EC 4.2.1.3). Catalysed by aconitate hydratase: CaldiYA01_19280.
  cis-Aconitate <=> Isocitrate. Isocitrate <=> cis-Aconitate + H2O (R01900, EC 4.2.1.3). Catalysed by aconitate hydratase: CaldiYA01_19280.
  L-Arogenate <=> L-Phenylalanine. L-Arogenate <=> L-Phenylalanine + H2O + CO2 (R00691, EC 4.2.1.51). Catalysed by prephenate dehydratase: CaldiYA01_15950.
  trans,trans-Farnesyl diphosphate <=> di-trans,poly-cis-Undecaprenyl diphosphate. trans,trans-Farnesyl diphosphate + 8 Isopentenyl diphosphate <=> di-trans,poly-cis-Undecaprenyl diphosphate + 8 Diphosphate (R06447, EC 2.5.1.31). Catalysed by undecaprenyl diphosphate synthase: CaldiYA01_07190.
  Acyl-carrier protein + Malonyl-CoA <=> Malonyl-[acyl-carrier protein]. Malonyl-CoA + Acyl-carrier protein <=> CoA + Malonyl-[acyl-carrier protein] (R01626, EC 2.3.1.39). Catalysed by [acyl-carrier-protein] S-malonyltransferase: fabD (CaldiYA01_13500).
  cis-beta-D-Glucosyl-2-hydroxycinnamate <=> cis-2-Hydroxycinnamate. cis-beta-D-Glucosyl-2-hydroxycinnamate + H2O <=> cis-2-Hydroxycinnamate + D-Glucose (R04998, EC 3.2.1.21). Catalysed by beta-glucosidase: CaldiYA01_01700; beta-glucosidase: CaldiYA01_19940.
  Malonyl-CoA <=> Dodecanoyl-[acyl-carrier protein]. Malonyl-CoA + Acetyl-CoA <=> Dodecanoyl-[acyl-carrier protein] (R11671). Catalysed by 3-oxoacyl-[acyl-carrier protein] reductase: fabG (CaldiYA01_13490); [acyl-carrier-protein] S-malonyltransferase: fabD.
  L-Aspartate <=> Oxaloacetate. L-Aspartate + 2-Oxoglutarate <=> Oxaloacetate + L-Glutamate (R00355, EC 2.6.1.1). Catalysed by aspartate aminotransferase: aspC.
  Glycerone phosphate <=> sn-Glycerol 1-phosphate. sn-Glycerol 1-phosphate + NAD+ <=> Glycerone phosphate + NADH + H+ (R05679, EC 1.1.1.261). Catalysed by glycerol-1-phosphate dehydrogenase [NAD(P)+]: CaldiYA01_16710.
  Glycerone phosphate <=> sn-Glycerol 1-phosphate. sn-Glycerol 1-phosphate + NADP+ <=> Glycerone phosphate + NADPH + H+ (R05680, EC 1.1.1.261). Catalysed by glycerol-1-phosphate dehydrogenase [NAD(P)+]: CaldiYA01_16710.
  Pyruvate <=> Phosphoenolpyruvate. ATP + Pyruvate <=> ADP + Phosphoenolpyruvate (R00200, EC 2.7.1.40). Catalysed by pyruvate kinase: pyk (CaldiYA01_12430).
  Pyruvate <=> Acetyl-CoA. Pyruvate + CoA + NAD+ <=> Acetyl-CoA + CO2 + NADH + H+ (R00209, EC 1.2.1.104). Catalysed by dihydrolipoyl dehydrogenase: CaldiYA01_17470; pyruvate dehydrogenase E2 component (dihydrolipoyllysine-residue acetyltransferase): acoC (CaldiYA01_17480).
  Pyruvate <=> Acetyl-CoA. 2 Reduced ferredoxin + Acetyl-CoA + CO2 + 2 H+ <=> 2 Oxidized ferredoxin + Pyruvate + CoA (R01196, EC 1.2.7.1, 1.2.7.11). Catalysed by pyruvate ferredoxin oxidoreductase alpha subunit: CaldiYA01_08310, CaldiYA01_15970; pyruvate ferredoxin oxidoreductase beta subunit: CaldiYA01_15960; pyruvate ferredoxin oxidoreductase delta subunit: porD (CaldiYA01_15980); pyruvate ferredoxin oxidoreductase gamma subunit: CaldiYA01_08300, CaldiYA01_15990; 2-oxoglutarate/2-oxoacid ferredoxin oxidoreductase subunit alpha: CaldiYA01_14130; 2-oxoglutarate/2-oxoacid ferredoxin oxidoreductase subunit beta: CaldiYA01_14120.
  Oxaloacetate <=> Phosphoenolpyruvate. GTP + Oxaloacetate <=> GDP + Phosphoenolpyruvate + CO2 (R00431, EC 4.1.1.32). Catalysed by phosphoenolpyruvate carboxykinase (GTP): pckG (CaldiYA01_20540).
  Oxaloacetate <=> Phosphoenolpyruvate. ITP + Oxaloacetate <=> IDP + Phosphoenolpyruvate + CO2 (R00726, EC 4.1.1.32). Catalysed by phosphoenolpyruvate carboxykinase (GTP): pckG.
  L-Tyrosine <=> 3-(4-Hydroxyphenyl)pyruvate. L-Tyrosine + 2-Oxoglutarate <=> 3-(4-Hydroxyphenyl)pyruvate + L-Glutamate (R00734, EC 2.6.1.1, 2.6.1.9). Catalysed by aspartate aminotransferase: aspC; histidinol-phosphate aminotransferase: hisC_1, hisC_2.
  Dimethylallyl diphosphate <=> tRNA containing 6-isopentenyladenosine. Dimethylallyl diphosphate + tRNA adenine <=> Diphosphate + tRNA containing 6-isopentenyladenosine (R01122, EC 2.5.1.75). Catalysed by tRNA dimethylallyltransferase: miaA (CaldiYA01_10200).
  Dimethylallyl diphosphate <=> 1-Hydroxy-2-methyl-2-butenyl 4-diphosphate. Dimethylallyl diphosphate + 2 Oxidized ferredoxin + H2O <=> 1-Hydroxy-2-methyl-2-butenyl 4-diphosphate + 2 Reduced ferredoxin + 2 H+ (R08210, EC 1.17.7.4). Catalysed by 4-hydroxy-3-methylbut-2-en-1-yl diphosphate reductase: ispH.
  2-Oxoglutarate <=> Succinyl-CoA. 2 Reduced ferredoxin + Succinyl-CoA + CO2 + 2 H+ <=> 2 Oxidized ferredoxin + 2-Oxoglutarate + CoA (R01197, EC 1.2.7.11, 1.2.7.3). Catalysed by 2-oxoglutarate/2-oxoacid ferredoxin oxidoreductase subunit alpha: CaldiYA01_14130; 2-oxoglutarate/2-oxoacid ferredoxin oxidoreductase subunit beta: CaldiYA01_14120; 2-oxoglutarate ferredoxin oxidoreductase subunit delta: CaldiYA01_14140; 2-oxoglutarate ferredoxin oxidoreductase subunit gamma: CaldiYA01_14110.
  2-Oxoglutarate <=> Succinyl-CoA. 2-Oxoglutarate + CoA + NAD+ <=> Succinyl-CoA + CO2 + NADH + H+ (R08549, EC 1.2.1.105). Catalysed by dihydrolipoyl dehydrogenase: CaldiYA01_17470.
  L-Glutamate <=> 2-Oxoglutarate. 2 L-Glutamate + NADP+ <=> L-Glutamine + 2-Oxoglutarate + NADPH + H+ (R00114, EC 1.4.1.13). Catalysed by glutamate synthase (NADPH) small chain: CaldiYA01_18100.
  L-Glutamate <=> L-Glutamyl 5-phosphate. ATP + L-Glutamate <=> ADP + L-Glutamyl 5-phosphate (R00239, EC 2.7.2.11). Catalysed by glutamate 5-kinase: proB (CaldiYA01_08870).
  N-Acetyl-L-glutamate <=> N-Acetyl-L-glutamate 5-phosphate. ATP + N-Acetyl-L-glutamate <=> ADP + N-Acetyl-L-glutamate 5-phosphate (R02649, EC 2.7.2.8). Catalysed by acetylglutamate kinase: argB (CaldiYA01_14310).
  Uroporphyrinogen I <=> Coproporphyrinogen I. Uroporphyrinogen I <=> Coproporphyrinogen I + 4 CO2 (R04972, EC 4.1.1.37). Catalysed by uroporphyrinogen decarboxylase: CaldiYA01_02500, CaldiYA01_16240.
  3-Phospho-D-glycerate <=> 3-Phospho-D-glyceroyl phosphate. ATP + 3-Phospho-D-glycerate <=> ADP + 3-Phospho-D-glyceroyl phosphate (R01512, EC 2.7.2.3). Catalysed by phosphoglycerate kinase: pgk_tpi (CaldiYA01_11130).
  3-Phospho-D-glycerate <=> 3-Phosphonooxypyruvate. 3-Phospho-D-glycerate + NAD+ <=> 3-Phosphonooxypyruvate + NADH + H+ (R01513, EC 1.1.1.95). Catalysed by D-3-phosphoglycerate dehydrogenase / 2-oxoglutarate reductase: CaldiYA01_04690.
  L-Serine <=> O-Phospho-L-serine. O-Phospho-L-serine + H2O <=> L-Serine + Orthophosphate (R00582, EC 3.1.3.3). Catalysed by phosphoserine phosphatase: CaldiYA01_11840.
  L-Homocysteine <=> L-Methionine. 5-Methyltetrahydrofolate + L-Homocysteine <=> Tetrahydrofolate + L-Methionine (R00946, EC 2.1.1.13). Catalysed by methionine synthase / methylenetetrahydrofolate reductase (NADH): metF-2 (CaldiYA01_20920).
  2-(2'-Methylthio)ethylmalic acid <=> 3-(2'-Methylthio)ethylmalic acid (R08620, EC 4.2.1.170). Catalysed by 3-isopropylmalate/(R)-2-methylmalate dehydratase large subunit: leuC.
  2-Oxo-5-methylthiopentanoic acid <=> Homomethionine. 2-Oxo-5-methylthiopentanoic acid + L-Amino acid <=> Homomethionine + 2-Oxo acid (R08622, EC 2.6.1.-). Catalysed by branched-chain amino acid aminotransferase: CaldiYA01_17890.
  L-Homocysteine <=> L-Methionine. 5-Methyltetrahydropteroyltri-L-glutamate + L-Homocysteine <=> Tetrahydropteroyltri-L-glutamate + L-Methionine (R04405, EC 2.1.1.14). Catalysed by 5-methyltetrahydropteroyltriglutamate--homocysteine methyltransferase: metE (CaldiYA01_02640).
  D-Glycerate <=> 2-Phospho-D-glycerate. D-Glycerate + ATP <=> 2-Phospho-D-glycerate + ADP (R08572, EC 2.7.1.165). Catalysed by glycerate 2-kinase: garK (CaldiYA01_05250).
  2-Phospho-D-glycerate <=> Phosphoenolpyruvate. 2-Phospho-D-glycerate <=> Phosphoenolpyruvate + H2O (R00658, EC 4.2.1.11). Catalysed by enolase 1/2/3: eno (CaldiYA01_11150).
  2-Phospho-D-glycerate <=> 3-Phospho-D-glycerate (R01518, EC 5.4.2.12). Catalysed by 2,3-bisphosphoglycerate-independent phosphoglycerate mutase: gpmI (CaldiYA01_11140).
  Ammonia <=> L-Glutamine. L-Glutamine + H2O <=> L-Glutamate + Ammonia (R00256, EC 3.5.1.2, 6.3.5.5). Catalysed by carbamoyl-phosphate synthase large subunit: pyrAB, carB1; carbamoyl-phosphate synthase small subunit: carA; phosphoribosylformylglycinamidine synthase subunit PurQ / glutaminase: purQ (CaldiYA01_10690).
  L-Proline <=> (S)-1-Pyrroline-5-carboxylate. L-Proline + NAD+ <=> (S)-1-Pyrroline-5-carboxylate + NADH + H+ (R01248, EC 1.5.1.2). Catalysed by pyrroline-5-carboxylate reductase: proC (CaldiYA01_11670).
  L-Proline <=> (S)-1-Pyrroline-5-carboxylate. L-Proline + NADP+ <=> (S)-1-Pyrroline-5-carboxylate + NADPH + H+ (R01251, EC 1.5.1.2). Catalysed by pyrroline-5-carboxylate reductase: proC.
  Phosphatidate <=> CDP-diacylglycerol. CTP + Phosphatidate <=> Diphosphate + CDP-diacylglycerol (R01799, EC 2.7.7.41). Catalysed by phosphatidate cytidylyltransferase: cdsA (CaldiYA01_07200).
  Phosphatidate <=> 1-Acyl-sn-glycerol 3-phosphate. Phosphatidate + CoA <=> 1-Acyl-sn-glycerol 3-phosphate + Acyl-CoA (R02241, EC 2.3.1.51). Catalysed by 1-acyl-sn-glycerol-3-phosphate acyltransferase: CaldiYA01_11800.
  1,2-Diacyl-sn-glycerol <=> Phosphatidate. ATP + 1,2-Diacyl-sn-glycerol <=> ADP + Phosphatidate (R02240, EC 2.7.1.107). Catalysed by diacylglycerol kinase (ATP): CaldiYA01_12320.
  L-Glutamate 5-semialdehyde <=> L-Glutamyl 5-phosphate. L-Glutamate 5-semialdehyde + Orthophosphate + NADP+ <=> L-Glutamyl 5-phosphate + NADPH + H+ (R03313, EC 1.2.1.41). Catalysed by glutamate-5-semialdehyde dehydrogenase: proA (CaldiYA01_08880).
  N-Acetyl-L-glutamate 5-semialdehyde <=> N-Acetyl-L-glutamate 5-phosphate. N-Acetyl-L-glutamate 5-semialdehyde + Orthophosphate + NADP+ <=> N-Acetyl-L-glutamate 5-phosphate + NADPH + H+ (R03443, EC 1.2.1.38). Catalysed by N-acetyl-gamma-glutamyl-phosphate reductase: argC1 (CaldiYA01_14300).
  S-Adenosylmethioninamine + Putrescine <=> Spermidine. S-Adenosylmethioninamine + Putrescine <=> 5'-Methylthioadenosine + Spermidine (R01920, EC 2.5.1.16). Catalysed by spermidine synthase: speE (CaldiYA01_11930).
  sn-Glycerol 3-phosphate <=> Glycerone phosphate. sn-Glycerol 3-phosphate + FAD <=> Glycerone phosphate + FADH2 (R00848, EC 1.1.5.3). Catalysed by glycerol-3-phosphate dehydrogenase: glpA (CaldiYA01_15570).
  sn-Glycerol 3-phosphate <=> 1-Acyl-sn-glycerol 3-phosphate. Acyl phosphate + sn-Glycerol 3-phosphate <=> 1-Acyl-sn-glycerol 3-phosphate + Orthophosphate (R12241, EC 2.3.1.275). Catalysed by acyl phosphate:glycerol-3-phosphate acyltransferase: plsY (CaldiYA01_17170), CaldiYA01_22430.
  D-Ribulose 5-phosphate <=> D-Xylulose 5-phosphate (R01529, EC 5.1.3.1). Catalysed by ribulose-phosphate 3-epimerase: rpe (CaldiYA01_14630).
  D-Fructose 6-phosphate <=> D-Fructose 1,6-bisphosphate. ATP + D-Fructose 6-phosphate <=> ADP + D-Fructose 1,6-bisphosphate (R00756, EC 2.7.1.11). Catalysed by 6-phosphofructokinase 1: pfkA (CaldiYA01_12440); ATP-dependent phosphofructokinase / diphosphate-dependent phosphofructokinase: pfp (CaldiYA01_07090).
  D-Fructose 1,6-bisphosphate <=> Glycerone phosphate + D-Glyceraldehyde 3-phosphate (R01068, EC 4.1.2.13). Catalysed by fructose-bisphosphate aldolase, class II: CaldiYA01_01160, CaldiYA01_18330.
  D-Glyceraldehyde 3-phosphate <=> Glycerone phosphate (R01015, EC 5.3.1.1). Catalysed by triosephosphate isomerase (TIM): pgk_tpi.
  D-Glyceraldehyde 3-phosphate <=> 3-Phospho-D-glyceroyl phosphate. D-Glyceraldehyde 3-phosphate + Orthophosphate + NAD+ <=> 3-Phospho-D-glyceroyl phosphate + NADH + H+ (R01061, EC 1.2.1.12). Catalysed by glyceraldehyde 3-phosphate dehydrogenase (phosphorylating): CaldiYA01_11120.
  D-Glyceraldehyde 3-phosphate + D-Fructose 6-phosphate <=> D-Erythrose 4-phosphate + D-Xylulose 5-phosphate. D-Fructose 6-phosphate + D-Glyceraldehyde 3-phosphate <=> D-Erythrose 4-phosphate + D-Xylulose 5-phosphate (R01067, EC 2.2.1.1). Catalysed by transketolase: CaldiYA01_02010, tkt (CaldiYA01_05360), CaldiYA01_05370.
  D-Glyceraldehyde 3-phosphate + Sedoheptulose 7-phosphate <=> D-Xylulose 5-phosphate + D-Ribose 5-phosphate. Sedoheptulose 7-phosphate + D-Glyceraldehyde 3-phosphate <=> D-Ribose 5-phosphate + D-Xylulose 5-phosphate (R01641, EC 2.2.1.1). Catalysed by transketolase: CaldiYA01_02010, tkt, CaldiYA01_05370.
  D-Ribose 5-phosphate <=> 5-Phospho-alpha-D-ribose 1-diphosphate. ATP + D-Ribose 5-phosphate <=> AMP + 5-Phospho-alpha-D-ribose 1-diphosphate (R01049, EC 2.7.6.1). Catalysed by ribose-phosphate pyrophosphokinase: prsA (CaldiYA01_18180).
  D-Ribose 5-phosphate <=> D-Ribulose 5-phosphate (R01056, EC 5.3.1.6). Catalysed by ribose 5-phosphate isomerase B: CaldiYA01_18220.
  D-Glyceraldehyde 3-phosphate + Sedoheptulose 7-phosphate <=> D-Erythrose 4-phosphate + D-Fructose 6-phosphate. Sedoheptulose 7-phosphate + D-Glyceraldehyde 3-phosphate <=> D-Erythrose 4-phosphate + D-Fructose 6-phosphate (R08575, EC 2.2.1.2). Catalysed by transaldolase: tal (CaldiYA01_10290).
  D-Fructose 6-phosphate <=> D-Fructose 1,6-bisphosphate. Diphosphate + D-Fructose 6-phosphate <=> Orthophosphate + D-Fructose 1,6-bisphosphate (R00764, EC 2.7.1.90). Catalysed by ATP-dependent phosphofructokinase / diphosphate-dependent phosphofructokinase: pfp.
  2-Oxoadipate <=> Glutaryl-CoA. 2-Oxoadipate + CoA + NAD+ <=> Glutaryl-CoA + CO2 + NADH + H+ (R01933, EC 1.2.1.-). Catalysed by dihydrolipoyl dehydrogenase: CaldiYA01_17470.
  Indole <=> L-Tryptophan. L-Serine + Indole <=> L-Tryptophan + H2O (R00674, EC 4.2.1.20). Catalysed by tryptophan synthase alpha chain: trpA; tryptophan synthase beta chain: trpB.
  S-Adenosyl-L-methionine <=> S-Adenosylmethioninamine. S-Adenosyl-L-methionine + H+ <=> S-Adenosylmethioninamine + CO2 (R00178, EC 4.1.1.50). Catalysed by S-adenosylmethionine decarboxylase: CaldiYA01_04720.
  L-Arginine <=> Agmatine. L-Arginine <=> Agmatine + CO2 (R00566, EC 4.1.1.19). Catalysed by arginine decarboxylase: CaldiYA01_05460.
  Agmatine <=> Putrescine. Agmatine + H2O <=> Putrescine + Urea (R01157, EC 3.5.3.11). Catalysed by agmatinase: CaldiYA01_11920.
  Prephenate <=> 3-(4-Hydroxyphenyl)pyruvate. Prephenate + NAD+ <=> 3-(4-Hydroxyphenyl)pyruvate + CO2 + NADH + H+ (R01728, EC 1.3.1.12). Catalysed by prephenate dehydrogenase: tyrA (CaldiYA01_16280).
  Isocitrate <=> 2-Oxoglutarate. Isocitrate + NAD+ <=> 2-Oxoglutarate + CO2 + NADH + H+ (R00709, EC 1.1.1.41). Catalysed by isocitrate dehydrogenase (NAD+): citC (CaldiYA01_19270).
  (S)-Malate <=> Fumarate. (S)-Malate <=> Fumarate + H2O (R01082, EC 4.2.1.2). Catalysed by fumarate hydratase subunit alpha: fumA (CaldiYA01_24150); fumarate hydratase subunit beta: fumX (CaldiYA01_19530).
  alpha-D-Glucose 6-phosphate <=> beta-D-Glucose 6-phosphate (R02739, EC 5.3.1.9). Catalysed by glucose/mannose-6-phosphate isomerase: CaldiYA01_18350.
  alpha-D-Glucose 6-phosphate <=> beta-D-Fructose 6-phosphate (R02740, EC 5.3.1.9). Catalysed by glucose/mannose-6-phosphate isomerase: CaldiYA01_18350.
  alpha-D-Glucose 6-phosphate <=> D-Fructose 6-phosphate (R13199, EC 5.3.1.9). Catalysed by glucose/mannose-6-phosphate isomerase: CaldiYA01_18350.
  D-Glucose 6-phosphate <=> D-Glucose. ATP + D-Glucose <=> ADP + D-Glucose 6-phosphate (R00299, EC 2.7.1.2). Catalysed by glucokinase: CaldiYA01_19010.
  D-Glucose 6-phosphate <=> D-Fructose 6-phosphate (R00771, EC 5.3.1.9). Catalysed by glucose/mannose-6-phosphate isomerase: CaldiYA01_18350.
  myo-Inositol <=> 2,4,6/3,5-Pentahydroxycyclohexanone. myo-Inositol + NAD+ <=> 2,4,6/3,5-Pentahydroxycyclohexanone + NADH + H+ (R01183, EC 1.1.1.18). Catalysed by myo-inositol 2-dehydrogenase / D-chiro-inositol 1-dehydrogenase: CaldiYA01_01420.
  Starch <=> D-Glucose 1-phosphate. Starch + Orthophosphate <=> Amylose + D-Glucose 1-phosphate (R02111, EC 2.4.1.1). Catalysed by glycogen phosphorylase: CaldiYA01_02470, glgP (CaldiYA01_18990); pullulanase: CaldiYA01_18460, pulA (CaldiYA01_20060).
  Starch <=> Maltose + Dextrin. Starch <=> Dextrin + Maltose (R02112, EC 3.2.1.1, 3.2.1.133). Catalysed by alpha-amylase: CaldiYA01_02330, CaldiYA01_19950; cyclomaltodextrinase / maltogenic alpha-amylase / neopullulanase: dexC (CaldiYA01_02440).
  Maltodextrin <=> Maltose. Maltodextrin + H2O <=> Maltose (R11262, EC 3.2.1.1, 3.2.1.133). Catalysed by alpha-amylase: CaldiYA01_02330, CaldiYA01_19950; cyclomaltodextrinase / maltogenic alpha-amylase / neopullulanase: dexC.
  alpha,alpha-Trehalose <=> D-Glucose. alpha,alpha-Trehalose + Orthophosphate <=> D-Glucose + beta-D-Glucose 1-phosphate (R02727, EC 2.4.1.64). Catalysed by alpha,alpha-trehalose phosphorylase: CaldiYA01_20330.
  L-Homoserine <=> O-Succinyl-L-homoserine. Succinyl-CoA + L-Homoserine <=> CoA + O-Succinyl-L-homoserine (R01777, EC 2.3.1.46). Catalysed by homoserine O-acetyltransferase/O-succinyltransferase: metX (CaldiYA01_13810).
  Succinate <=> Fumarate. Fumarate + Coenzyme M + Coenzyme B <=> Succinate + Coenzyme M 7-mercaptoheptanoylthreonine-phosphate heterodisulfide (R10660, EC 1.3.4.1). Catalysed by fumarate reductase (CoM/CoB) subunit A: CaldiYA01_05050.
  Aminofructose 6-phosphate <=> Iminoerythrose 4-phosphate. Aminofructose 6-phosphate + D-Ribose 5-phosphate <=> Iminoerythrose 4-phosphate + Sedoheptulose 7-phosphate (R06590, EC 2.2.1.1). Catalysed by transketolase: CaldiYA01_02010, tkt, CaldiYA01_05370.
  AMP <=> ADP. ATP + AMP <=> 2 ADP (R00127, EC 2.7.4.3). Catalysed by adenylate kinase: CaldiYA01_08150.
  IMP <=> 1-(5'-Phosphoribosyl)-5-formamido-4-imidazolecarboxamide. IMP + H2O <=> 1-(5'-Phosphoribosyl)-5-formamido-4-imidazolecarboxamide (R01127, EC 3.5.4.10). Catalysed by phosphoribosylaminoimidazolecarboxamide formyltransferase / IMP cyclohydrolase: purH (CaldiYA01_10740).
  IMP <=> Xanthosine 5'-phosphate. IMP + NAD+ + H2O <=> Xanthosine 5'-phosphate + NADH + H+ (R01130, EC 1.1.1.205). Catalysed by IMP dehydrogenase: guaB (CaldiYA01_08940).
  Xanthosine 5'-phosphate <=> Xanthine. Xanthosine 5'-phosphate + Diphosphate <=> Xanthine + 5-Phospho-alpha-D-ribose 1-diphosphate (R02142, EC 2.4.2.8). Catalysed by hypoxanthine phosphoribosyltransferase: hprT (CaldiYA01_18130).
  Xanthosine <=> Xanthine. Xanthosine + Orthophosphate <=> Xanthine + alpha-D-Ribose 1-phosphate (R02297, EC 2.4.2.1). Catalysed by purine-nucleoside phosphorylase: punA (CaldiYA01_07630).
  Sulfate <=> Adenylyl sulfate. ATP + Sulfate <=> Diphosphate + Adenylyl sulfate (R00529, EC 2.7.7.4). Catalysed by sulfate adenylyltransferase subunit 1: cysN (CaldiYA01_13130); sulfate adenylyltransferase subunit 2: cysD (CaldiYA01_13140).
  L-Asparagine <=> L-Aspartate. ATP + L-Aspartate + L-Glutamine + H2O <=> AMP + Diphosphate + L-Asparagine + L-Glutamate (R00578, EC 6.3.5.4). Catalysed by asparagine synthase (glutamine-hydrolysing): asnO (CaldiYA01_09720).
  (S)-Lactate <=> Pyruvate. (S)-Lactate + NAD+ <=> Pyruvate + NADH + H+ (R00703, EC 1.1.1.27). Catalysed by L-lactate dehydrogenase: ldh1 (CaldiYA01_06440).
  Ethanol <=> Acetaldehyde. Ethanol + NAD+ <=> Acetaldehyde + NADH + H+ (R00754, EC 1.1.1.1). Catalysed by alcohol dehydrogenase: CaldiYA01_03630.
  5-Phosphoribosylamine <=> 5-Phospho-alpha-D-ribose 1-diphosphate. 5-Phosphoribosylamine + Diphosphate + L-Glutamate <=> L-Glutamine + 5-Phospho-alpha-D-ribose 1-diphosphate + H2O (R01072, EC 2.4.2.14). Catalysed by amidophosphoribosyltransferase: purF (CaldiYA01_10710).
  L-Leucine <=> 4-Methyl-2-oxopentanoate. L-Leucine + 2-Oxoglutarate <=> 4-Methyl-2-oxopentanoate + L-Glutamate (R01090, EC 2.6.1.42). Catalysed by branched-chain amino acid aminotransferase: CaldiYA01_17890.
  beta-D-Glucose <=> beta-D-Glucose 6-phosphate. ATP + beta-D-Glucose <=> ADP + beta-D-Glucose 6-phosphate (R01600, EC 2.7.1.2). Catalysed by glucokinase: CaldiYA01_19010.
  Apo-[acyl-carrier protein] <=> Acyl-carrier protein. CoA + Apo-[acyl-carrier protein] <=> Adenosine 3',5'-bisphosphate + Acyl-carrier protein (R01625, EC 2.7.8.7). Catalysed by holo-[acyl-carrier protein] synthase: acpS (CaldiYA01_06560).
  alpha-D-Glucose <=> alpha-D-Glucose 6-phosphate. ATP + alpha-D-Glucose <=> ADP + alpha-D-Glucose 6-phosphate (R01786, EC 2.7.1.2). Catalysed by glucokinase: CaldiYA01_19010.
  N-Acetylornithine <=> N-Acetyl-L-glutamate 5-semialdehyde. N-Acetylornithine + 2-Oxoglutarate <=> N-Acetyl-L-glutamate 5-semialdehyde + L-Glutamate (R02283, EC 2.6.1.11). Catalysed by acetylornithine/N-succinyldiaminopimelate aminotransferase: argD (CaldiYA01_06960).
  Bilirubin beta-diglucuronide <=> D-Urobilinogen. Bilirubin beta-diglucuronide + 2 H2O + 3 Reduced acceptor <=> D-Urobilinogen + 2 D-Glucuronate + 3 Acceptor (R04979, EC 3.2.1.31). Catalysed by beta-glucuronidase: CaldiYA01_00880, CaldiYA01_05000, CaldiYA01_22080.
  Prunasin <=> Mandelonitrile. Prunasin + H2O <=> Mandelonitrile + D-Glucose (R02558, EC 3.2.1.21). Catalysed by beta-glucosidase: CaldiYA01_01700; beta-glucosidase: CaldiYA01_19940.
  Prunasin <=> Amygdalin. Prunasin + D-Glucose <=> Amygdalin + H2O (R02985, EC 3.2.1.21). Catalysed by beta-glucosidase: CaldiYA01_01700; beta-glucosidase: CaldiYA01_19940.
  5-Phosphoribosylamine <=> 5'-Phosphoribosylglycinamide. ATP + 5-Phosphoribosylamine + Glycine <=> ADP + Orthophosphate + 5'-Phosphoribosylglycinamide (R04144, EC 6.3.4.13). Catalysed by phosphoribosylamine---glycine ligase: purD (CaldiYA01_10750).
  5'-Phosphoribosylglycinamide <=> 5'-Phosphoribosyl-N-formylglycinamide. 10-Formyltetrahydrofolate + 5'-Phosphoribosylglycinamide <=> Tetrahydrofolate + 5'-Phosphoribosyl-N-formylglycinamide (R04325, EC 2.1.2.2). Catalysed by phosphoribosylglycinamide formyltransferase 1: PurN (CaldiYA01_10730).
  5'-Phosphoribosyl-N-formylglycinamide <=> 2-(Formamido)-N1-(5'-phosphoribosyl)acetamidine. ATP + 5'-Phosphoribosyl-N-formylglycinamide + L-Glutamine + H2O <=> ADP + Orthophosphate + 2-(Formamido)-N1-(5'-phosphoribosyl)acetamidine + L-Glutamate (R04463, EC 6.3.5.3). Catalysed by phosphoribosylformylglycinamidine synthase subunit PurS: purS (CaldiYA01_10680); phosphoribosylformylglycinamidine synthase subunit PurQ / glutaminase: purQ; phosphoribosylformylglycinamidine synthase subunit PurL: purL (CaldiYA01_10700).
  2-(Formamido)-N1-(5'-phosphoribosyl)acetamidine <=> Aminoimidazole ribotide. ATP + 2-(Formamido)-N1-(5'-phosphoribosyl)acetamidine <=> ADP + Orthophosphate + Aminoimidazole ribotide (R04208, EC 6.3.3.1). Catalysed by phosphoribosylformylglycinamidine cyclo-ligase: purM (CaldiYA01_10720).
  Aminoimidazole ribotide <=> 5-Carboxyamino-1-(5-phospho-D-ribosyl)imidazole. ATP + Aminoimidazole ribotide + HCO3- <=> ADP + Orthophosphate + 5-Carboxyamino-1-(5-phospho-D-ribosyl)imidazole (R07404, EC 6.3.4.18). Catalysed by 5-(carboxyamino)imidazole ribonucleotide synthase: purK (CaldiYA01_13290).
  5-Carboxyamino-1-(5-phospho-D-ribosyl)imidazole <=> 1-(5-Phospho-D-ribosyl)-5-amino-4-imidazolecarboxylate (R07405, EC 5.4.99.18). Catalysed by 5-(carboxyamino)imidazole ribonucleotide mutase: purE (CaldiYA01_13280).
  1-(5-Phospho-D-ribosyl)-5-amino-4-imidazolecarboxylate <=> 1-(5'-Phosphoribosyl)-5-amino-4-(N-succinocarboxamide)-imidazole. ATP + 1-(5-Phospho-D-ribosyl)-5-amino-4-imidazolecarboxylate + L-Aspartate <=> ADP + Orthophosphate + 1-(5'-Phosphoribosyl)-5-amino-4-(N-succinocarboxamide)-imidazole (R04591, EC 6.3.2.6). Catalysed by phosphoribosylaminoimidazole-succinocarboxamide synthase: purC (CaldiYA01_10670).
  1-(5'-Phosphoribosyl)-5-amino-4-(N-succinocarboxamide)-imidazole <=> 1-(5'-Phosphoribosyl)-5-amino-4-imidazolecarboxamide. 1-(5'-Phosphoribosyl)-5-amino-4-(N-succinocarboxamide)-imidazole <=> Fumarate + 1-(5'-Phosphoribosyl)-5-amino-4-imidazolecarboxamide (R04559, EC 4.3.2.2). Catalysed by adenylosuccinate lyase: CaldiYA01_13770.
  1-(5'-Phosphoribosyl)-5-amino-4-imidazolecarboxamide <=> 1-(5'-Phosphoribosyl)-5-formamido-4-imidazolecarboxamide. 10-Formyltetrahydrofolate + 1-(5'-Phosphoribosyl)-5-amino-4-imidazolecarboxamide <=> Tetrahydrofolate + 1-(5'-Phosphoribosyl)-5-formamido-4-imidazolecarboxamide (R04560, EC 2.1.2.3). Catalysed by phosphoribosylaminoimidazolecarboxamide formyltransferase / IMP cyclohydrolase: purH.
  UDP-glucose <=> D-Glucose 1-phosphate. UTP + D-Glucose 1-phosphate <=> Diphosphate + UDP-glucose (R00289, EC 2.7.7.9). Catalysed by UTP--glucose-1-phosphate uridylyltransferase: gtaB (CaldiYA01_13540).
  D-Fructose <=> D-Fructose 6-phosphate. ATP + D-Fructose <=> ADP + D-Fructose 6-phosphate (R00760, EC 2.7.1.4). Catalysed by fructokinase: CaldiYA01_04730, scrK (CaldiYA01_21330).
  Sucrose <=> D-Fructose. Sucrose + H2O <=> D-Fructose + D-Glucose (R00801, EC 3.2.1.26). Catalysed by beta-fructofuranosidase: CaldiYA01_21340, CaldiYA01_21350.
  (S)-3-Methyl-2-oxopentanoic acid + Enzyme N6-(lipoyl)lysine <=> [Dihydrolipoyllysine-residue (2-methylpropanoyl)transferase] S-(2-methylbutanoyl)dihydrolipoyllysine + CO2 (R04225, EC 1.2.4.4). Catalysed by 2-oxoisovalerate dehydrogenase E1 component: CaldiYA01_17460.
  Enzyme N6-(dihydrolipoyl)lysine + NAD+ <=> Enzyme N6-(lipoyl)lysine + NADH + H+ (R07618, EC 1.8.1.4). Catalysed by dihydrolipoyl dehydrogenase: CaldiYA01_17470.

Other genes on the map
  ppdK (CaldiYA01_11100): pyruvate, phosphate dikinase [K01006; EC 2.7.9.1]
  plsX (CaldiYA01_13520): phosphate acyltransferase [K03621; EC 2.3.1.274]

Modules complete in this genome
  Lysine biosynthesis, DAP aminotransferase pathway, aspartate => lysine (M00527)
  Valine/isoleucine biosynthesis, pyruvate => valine / 2-oxobutanoate => isoleucine (M00019)
  Cysteine biosynthesis, serine => cysteine (M00021)
  Shikimate pathway, phosphoenolpyruvate + erythrose-4P => chorismate (M00022)
  Tryptophan biosynthesis, chorismate => tryptophan (M00023)
  Histidine biosynthesis, PRPP => histidine (M00026)
  Threonine biosynthesis, aspartate => homoserine => threonine (M00018)
  Leucine biosynthesis, 2-oxoisovalerate => 2-oxoisocaproate (M00432)
